Transport of unknown mechanism in an organism or community that the file does not name
Subsystem of SRR9220085.asm1 (Gibbons-Lab/2021_microbiome_course_data), a genome-scale metabolic model of an organism or community that the file does not name. It holds 6 reactions.
The model file names no subsystems; reactions are grouped by the subsystem or pathway that their identifiers have in BiGG, VMH, KEGG or MetaCyc, so a group may be only a fragment of its pathway.

reaction | equation | compartment | EC | gene rule | PMID
Acetamide transport, extracellular | Acetamide [extracellular space] → Acetamide [cytosol] | several | - | - | -
Release of biotin across the basolatral membrane | Biotin [cytosol] ⇌ Biotin [extracellular space] | several | - | - | -
DHPt | 4,5-dihydroxy-2,3-pentanedione [cytosol] → 4,5-dihydroxy-2,3-pentanedione [extracellular space] | several | - | - | -
IBTOLt | Isobutanol [cytosol] → Isobutanol [extracellular space] | several | - | - | -
Transport of (R)-Pantothenate | (R)-Pantothenate [extracellular space] ⇌ (R)-Pantothenate [cytosol] | several | - | - | -
Thiamine transprot (passive - red blood cell) | Thiamin [extracellular space] ⇌ Thiamin [cytosol] | several | - | - | -